Cardiolipin Biosynthesis CL(18:1(9Z)/18:4(6Z,9Z,12Z,15Z)/22:5(4Z,7Z,10Z,13Z,16Z)/20:5(5Z,8Z,11Z,14Z,17Z)) (SMP0653608)

Organism: Rattus norvegicus
Category: Metabolite Pathway / Metabolic

Description
Cardiolipin (CL) is an important component of the inner mitochondrial membrane where it constitutes about 20% of the total lipid composition. It is essential for the optimal function of numerous enzymes that are involved in mitochondrial energy metabolism (Wikipedia). Cardiolipin biosynthesis occurs mainly in the mitochondria, but there also exists an alternative synthesis route for CDP-diacylglycerol that takes place in the endoplasmic reticulum. This second route may supplement this pathway. All membrane-localized enzymes are coloured dark green in the image. First, dihydroxyacetone phosphate (or glycerone phosphate) from glycolysis is used by the cytosolic enzyme glycerol-3-phosphate dehydrogenase [NAD(+)] to synthesize sn-glycerol 3-phosphate. Second, the mitochondrial outer membrane enzyme glycerol-3-phosphate acyltransferase esterifies an acyl-group to the sn-1 position of sn-glycerol 3-phosphate to form 1-acyl-sn-glycerol 3-phosphate (lysophosphatidic acid or LPA). Third, the enzyme 1-acyl-sn-glycerol-3-phosphate acyltransferase converts LPA into phosphatidic acid (PA or 1,2-diacyl-sn-glycerol 3-phosphate) by esterifying an acyl-group to the sn-2 position of the glycerol backbone. PA is then transferred to the inner mitochondrial membrane to continue cardiolipin synthesis. Fourth, magnesium-dependent phosphatidate cytidylyltransferase catalyzes the conversion of PA into CDP-diacylglycerol. Fifth, CDP-diacylglycerol--glycerol-3-phosphate 3-phosphatidyltransferase synthesizes phosphatidylglycerophosphate (PGP). Sixth, phosphatidylglycerophosphatase and protein-tyrosine phosphatase dephosphorylates PGP to form phosphatidylglycerol (PG). Last, cardiolipin synthase catalyzes the synthesis of cardiolipin by transferring a phosphatidyl group from a second CDP-diacylglycerol to PG. It requires a divalent metal cation cofactor.

References
PMID 15057822, PMID 22673903, PMID 15489334, PMID 15632090